Eremothecium_SEED_model (BioSystemsUM/merlinv4_paper), a genome-scale metabolic model of an organism or community that the file does not name: subsystems with one or two reactions
The model file names no subsystems; reactions are grouped by the subsystem or pathway that their identifiers have in BiGG, VMH, KEGG or MetaCyc, so a group may be only a fragment of its pathway.

1. beta-D-Galactosyl-1,4-beta-D-glucosylceramide galactohydrolase, EC 3.2.1.23
   H2O + LacCer ⇌ Galactose + Glucocerebroside  (cytosol_0)
   Genes: maker_Scaffold_1351-augustus-gene-0.51-mRNA-1 or maker_Scaffold_23-augustus-gene-0.66-mRNA-1 or maker_Scaffold_1065-snap-gene-0.40-mRNA-1 or maker_Scaffold_240-augustus-gene-0.253-mRNA-1 or maker_Scaffold_1158-snap-gene-0.15-mRNA-1
2. beta-D-Galactosyl-1,4-beta-D-glucosylceramide galactohydrolase, EC 3.2.1.23
   H2O + LacCer ⇌ beta D-Galactose + Glucocerebroside  (cytosol_0)
   Genes: maker_Scaffold_1351-augustus-gene-0.51-mRNA-1 or maker_Scaffold_23-augustus-gene-0.66-mRNA-1 or maker_Scaffold_1065-snap-gene-0.40-mRNA-1 or maker_Scaffold_240-augustus-gene-0.253-mRNA-1 or maker_Scaffold_1158-snap-gene-0.15-mRNA-1
Subsystem: Sphingolipid metabolism

1. Isochorismate pyruvate-hydrolase, EC 3.3.2.1
   H2O + Isochorismate → Pyruvate + 2,3-Dihydroxy-2,3-dihydrobenzoate  (cytosol_0)
   Genes: genemark_Scaffold_401-abinit-gene-0.29-mRNA-1 or maker_Scaffold_89-augustus-gene-1.274-mRNA-1
Subsystem: Biosynthesis of siderophore group nonribosomal peptides

1. thiocyanate aminohydrolase, EC 3.5.5.8
   H2O + 2 H+ + Thiocyanate ⇌ NH3 + Carbonyl sulfide  (cytosol_0)
   Genes: maker_Scaffold_5-augustus-gene-0.195-mRNA-1
Subsystem: thiocyanate degradation II

1. UDP apiose apigenin 7 O beta D glucoside 2 O beta D apiofuranosyltransferase, EC 2.4.2.25
   UDP-apiose + Cosmetin ⇌ UDP + Apiin  (cytosol_0)
   Genes: maker_Scaffold_746-augustus-gene-0.33-mRNA-1
Subsystem: Flavone and flavonol biosynthesis

1. cyclohexane 1 2 dione acylhydrolase decyclizing, EC 3.7.1.11
   H+ + 6-Oxohexanoate ⇌ H2O + Cyclohexan-1,2-dione  (cytosol_0)
   Genes: maker_Scaffold_270-snap-gene-0.52-mRNA-1
2. Cyclohexylamine:oxygen oxidoreductase (deaminating), EC 1.4.3.12
   H2O + O2 + Cyclohexanamine ⇌ NH3 + H2O2 + Cyclohexanone  (cytosol_0)
   Genes: maker_Scaffold_230-augustus-gene-0.72-mRNA-1
Subsystem: Caprolactam degradation

1. Spermidine putrescine 4 aminobutyltransferase propane 1 3 diamine forming, EC 2.5.1.44, 2.5.1.45
   Putrescine + Spermidine ⇌ 1,3-Propanediamine + Homospermidine  (cytosol_0)
   Genes: maker_Scaffold_1860-snap-gene-0.39-mRNA-1
Subsystem: homospermidine biosynthesis

1. diphosphate phosphohydrolase, EC 3.6.1.1
   H2O + PPi → 2 Phosphate + H+  (cytosol_0)
   Genes: maker_Scaffold_178-augustus-gene-0.135-mRNA-1 or genemark_Scaffold_777-abinit-gene-0.13-mRNA-1
Subsystem: (aminomethyl)phosphonate degradation

1. 3-oxoadipate:NAD(P)+ oxidoreductase, EC 1.3.1.32
   2 NADH + H+ + 2,5-Dichloro-4-oxohex-2-enedioate ⇌ 2 NAD + Cl- + 2-Chloro-3-oxoadipate  (cytosol_0)
   Genes: maker_Scaffold_13-snap-gene-0.173-mRNA-1
2. rxn06904, EC 1.3.1.32
   NADH + 2-Chloromaleylacetate ⇌ NAD + Cl- + Maleylacetate  (cytosol_0)
   Genes: maker_Scaffold_13-snap-gene-0.173-mRNA-1
Subsystem: Chlorocyclohexane and chlorobenzene degradation

1. Putrescine:putrescine 4-aminobutyltransferase (ammonia-forming), EC 2.5.1.44
   2 Putrescine ⇌ NH3 + Homospermidine  (cytosol_0)
   Genes: maker_Scaffold_1860-snap-gene-0.39-mRNA-1
2. E 2 Methylcrotonoyl CoA 13 hydroxylupinine O 2 methylcrotonoyltransferase, EC 2.3.1.93
   13-Hydroxylupinine + Tiglyl-CoA ⇌ CoA + (+)-13alpha-Tigloyloxylupanine  (cytosol_0)
   Genes: maker_Scaffold_366-augustus-gene-0.291-mRNA-1
Subsystem: Tropane, piperidine and pyridine alkaloid biosynthesis

1. rxn03872, EC 3.1.2.-, 3.7.1.21
   H2O + 6-Oxo-2-hydroxycyclohexane-1-carboxyl-CoA ⇌ H+ + 3-Hydroxypimelyl-CoA  (cytosol_0)
   Genes: maker_Scaffold_1035-augustus-gene-0.102-mRNA-1
Subsystem: anaerobic aromatic compound degradation (Thauera aromatica)

1. galactarate hydro lyase 5 dehydro 4 deoxy D glucarate forming, EC 4.2.1.42
   D-Mucic acid → H2O + 5-Dehydro-4-deoxy-D-glucarate  (cytosol_0)
   Genes: genemark_Scaffold_1261-abinit-gene-0.19-mRNA-1 or maker_Scaffold_327-augustus-gene-0.91-mRNA-1
Subsystem: Ascorbate and aldarate metabolism

1. (5-Glutamyl)-peptide:amino-acid 5-glutamyltransferase, EC 2.3.2.2
   L-Glutamate + L-3-Cyanoalanine ⇌ H2O + gamma-Glutamyl-beta-cyanoalanine  (cytosol_0)
   Genes: genemark_Scaffold_2248-abinit-gene-0.6-mRNA-1
Subsystem: Cyanoamino acid metabolism

1. choloyl-CoA hydrolase, EC 3.1.2.27
   H2O + Choloyl-CoA ⇌ CoA + 2 H+ + Cholate  (cytosol_0)
   Genes: maker_Scaffold_143-augustus-gene-0.221-mRNA-1
Subsystem: Primary bile acid biosynthesis

1. 2-Phosphonoacetaldehyde phosphonohydrolase, EC 3.11.1.1
   H2O + Phosphonoacetaldehyde → Phosphate + H+ + Acetaldehyde  (cytosol_0)
   Genes: maker_Scaffold_68-augustus-gene-0.81-mRNA-1
2. rxn02962, EC 4.99.1.-
   H2O2 + Ciliatine ⇌ Phosphate + H+ + Aminoethanol  (cytosol_0)
   Genes: maker_Scaffold_660-augustus-gene-0.57-mRNA-1
Subsystem: Phosphonate and phosphinate metabolism

1. 3beta-Hydroxyandrost-5-en-17-one 3-sulfate sulfohydrolase, EC 3.1.6.2
   H2O + Dehydroepiandrosterone sulfate ⇌ Sulfate + H+ + DHA  (cytosol_0)
   Genes: genemark_Scaffold_422-abinit-gene-0.2-mRNA-1
Subsystem: Steroid hormone biosynthesis

1. ATP 3 dephospho CoA 5 triphosphoribosyltransferase, EC 2.4.2.52, 2.7.8.25
   ATP + Dephospho-CoA ⇌ Adenine + 2'-(5''-triphosphoribosyl)-3'-dephospho-CoA  (cytosol_0)
   Genes: maker_Scaffold_228-augustus-gene-0.52-mRNA-1
Subsystem: citrate lyase activation

1. acyl CoA sn glycerol 3 phosphate 1 O acyltransferase, EC 2.3.1.15
   Glycerol-3-phosphate + strcoa → CoA + 1-octadecanoyl-sn-glycerol 3-phosphate  (cytosol_0)
   Genes: genemark_Scaffold_1798-abinit-gene-0.26-mRNA-1
Subsystem: superpathway of phospholipid biosynthesis I (bacteria)

1. Acylamide aminohydrolase, EC 3.5.1.4
   H2O + Benzamide → NH3 + Benzoate  (cytosol_0)
   Genes: genemark_Scaffold_68-abinit-gene-0.18-mRNA-1
Subsystem: Aminobenzoate degradation

1. (S)-3-Hydroxybutanoyl-CoA:NADP+ oxidoreductase, EC 1.1.1.157, 1.1.1.36
   NADP + 3-Hydroxybutanoyl-CoA ⇌ NADPH + 2 H+ + Acetoacetyl-CoA  (cytosol_0)
   Genes: maker_Scaffold_1221-augustus-gene-0.36-mRNA-1
Subsystem: acetyl-CoA fermentation to butanoate II

1. Glutathione: 15-HPETE oxidoreductase, EC 1.11.1.9
   2 GSH + 15(S)-HPETE ⇌ H2O + Oxidized glutathione + 15(S)-HETE  (cytosol_0)
   Genes: maker_Scaffold_112-augustus-gene-0.90-mRNA-1 or genemark_Scaffold_208-abinit-gene-0.38-mRNA-1 or maker_Scaffold_1196-augustus-gene-0.85-mRNA-1
2. Glutathione: 5-HPETE oxidoreductase, EC 1.11.1.9
   2 GSH + 5(S)-HPETE ⇌ H2O + Oxidized glutathione + 5-HETE  (cytosol_0)
   Genes: maker_Scaffold_112-augustus-gene-0.90-mRNA-1 or genemark_Scaffold_208-abinit-gene-0.38-mRNA-1 or maker_Scaffold_1196-augustus-gene-0.85-mRNA-1
Subsystem: Arachidonic acid metabolism

1. S Adenosyl L methionine 16 methoxy 2 3 dihydro 3 hydroxytabersonine N methyltransferase, EC 2.1.1.99
   S-Adenosyl-L-methionine + 16-Methoxy-2,3-dihydro-3-hydroxytabersonine ⇌ S-Adenosyl-homocysteine + H+ + Deacetoxyvindoline  (cytosol_0)
   Genes: maker_Scaffold_188-augustus-gene-0.51-mRNA-1
Subsystem: Indole alkaloid biosynthesis

1. Superoxide:superoxide oxidoreductase, EC 1.15.1.1
   2 H+ + 2 O2- → O2 + H2O2  (cytosol_0)
   Genes: maker_Scaffold_65-augustus-gene-0.270-mRNA-1 or (maker_Scaffold_1836-augustus-gene-0.26-mRNA-1 or maker_Scaffold_1836-augustus-gene-0.27-mRNA-1 or maker_Scaffold_213-augustus-gene-0.100-mRNA-1)
Subsystem: superoxide radicals degradation

1. GTP 7,8-8,9-dihydrolase, EC 3.5.4.16
   H2O + GTP → Formate + H+ + 7,8-Dihydroneopterin 3'-triphosphate  (cytosol_0)
   Genes: augustus_masked_Scaffold_899-abinit-gene-0.23-mRNA-1
2. 1,4-dihydroxy-2-naphthoate octaprenyltransferase, EC 2.5.1.74
   1-4-Dihydroxy-2-naphthoate + Farnesylfarnesylgeraniol → 2-Demethylmenaquinol 8 + CO2 + PPi  (cytosol_0)
   Genes: unknown gene
Subsystem: superpathway of chorismate metabolism

1. Choline sulfate sulfohydrolase, EC 3.1.6.6
   H2O + Choline sulfate → Sulfate + H+ + Choline  (cytosol_0)
   Genes: genemark_Scaffold_422-abinit-gene-0.2-mRNA-1
Subsystem: choline-O-sulfate degradation

1. rxn03921, EC 1.2.1.-
   H2O + NAD + 1-Hydroxy-2-naphthaldehyde ⇌ NADH + 2 H+ + 1-Hydroxy-2-naphthoate  (cytosol_0)
   Genes: maker_Scaffold_155-augustus-gene-0.67-mRNA-1
2. 2 formylbenzoate NAD plus oxidoreductase, EC 1.2.1.78
   H2O + NAD + o-Formylbenzoic acid ⇌ NADH + 2 H+ + Phthalate  (cytosol_0)
   Genes: maker_Scaffold_155-augustus-gene-0.67-mRNA-1
Subsystem: Polycyclic aromatic hydrocarbon degradation

1. Acetoin racemase, EC 5.1.2.4
   ACTN ⇌ (S)-Acetoin  (cytosol_0)
   Genes: maker_Scaffold_169-augustus-gene-0.64-mRNA-1
2. Acetoacetate:CoA ligase (AMP-forming), EC 6.2.1.16
   ATP + CoA + Acetoacetate → PPi + AMP + H+ + Acetoacetyl-CoA  (cytosol_0)
   Genes: (augustus_masked_Scaffold_1561-abinit-gene-0.1-mRNA-1 or maker_Scaffold_89-snap-gene-0.168-mRNA-1 or genemark_Scaffold_2156-abinit-gene-0.5-mRNA-1 or maker_Scaffold_1111-augustus-gene-0.38-mRNA-1 or maker_Scaffold_801-augustus-gene-0.52-mRNA-1 or genemark_Scaffold_805-abinit-gene-0.24-mRNA-1 or maker_Scaffold_198-augustus-gene-0.150-mRNA-1 or maker_Scaffold_255-augustus-gene-0.122-mRNA-1) and unknown gene
Subsystem: Butanoate metabolism

1. Farnesyl diphosphate Isopentenyl diphosphate farnesyl cistransferase, EC 2.5.1.-
   Isopentenyldiphosphate + Farnesyldiphosphate → PPi + H+ + trans,trans,cis-Geranylgeranyl diphosphate  (cytosol_0)
   Genes: maker_Scaffold_504-augustus-gene-0.24-mRNA-1 or maker_Scaffold_467-augustus-gene-0.41-mRNA-1 or genemark_Scaffold_366-abinit-gene-0.45-mRNA-1
Subsystem: rubber biosynthesis

1. dimethylallyl-diphosphate:leachianone-G 2''-dimethylallyltransferase, EC 2.5.1.71
   DMAPP + Leachianone G ⇌ PPi + H+ + Sophoraflavanone G  (cytosol_0)
   Genes: maker_Scaffold_129-augustus-gene-0.51-mRNA-1
2. dimethylallyl-diphosphate:naringenin 8-dimethylallyltransferase, EC 2.5.1.70
   DMAPP + Naringenin ⇌ PPi + H+ + Flavaprenin  (cytosol_0)
   Genes: maker_Scaffold_810-augustus-gene-0.28-mRNA-1
Subsystem: sophoraflavanone G biosynthesis

1. nitrile glutathione R transferase, EC 1.14.13.50, 2.5.1.18, 2.7.1.59
   GSH + R-CN ⇌ H+ + HCN + R-S-Glutathione  (cytosol_0)
   Genes: maker_Scaffold_1166-augustus-gene-0.31-mRNA-1
2. 2-maleylacetate:NAD+ oxidoreductase, EC 1.3.1.32
   NADH + 2-Bromomaleylacetate ⇌ NAD + HBr + Maleylacetate  (cytosol_0)
   Genes: maker_Scaffold_13-snap-gene-0.173-mRNA-1
Subsystem: Fluorobenzoate degradation

1. rxn11040, EC 1.1.1.343, 1.1.1.44
   NAD + 6-Phospho-D-gluconate ⇌ NADH + CO2 + D-Ribulose5-phosphate  (cytosol_0)
   Genes: augustus_masked_Scaffold_38-abinit-gene-0.2-mRNA-1
Subsystem: heterolactic fermentation

1. CTP:N-methylethanolamine-phosphate cytidylyltransferase, EC 2.7.7.57
   CTP + N-Methylethanolamine phosphate ⇌ PPi + CDP-N-methylethanolamine  (cytosol_0)
   Genes: maker_Scaffold_2201-augustus-gene-0.19-mRNA-1
Subsystem: superpathway of phospholipid biosynthesis II (plants)

1. F1 ATPase, EC 3.6.3.14, 7.1.2.2
   ADP [cytosol_0] + Phosphate [cytosol_0] + 4 H+ [extracellular_0] ⇌ H2O [cytosol_0] + ATP [cytosol_0] + 3 H+ [cytosol_0]
   Genes: unknown gene and (snap_masked_Scaffold_961-abinit-gene-0.3-mRNA-1 or snap_masked_Scaffold_291-abinit-gene-0.6-mRNA-1) and unknown genes and (snap_masked_Scaffold_291-abinit-gene-0.19-mRNA-1 or maker_Scaffold_1766-augustus-gene-0.20-mRNA-1) and (maker_Scaffold_5-augustus-gene-0.201-mRNA-1 or maker_Scaffold_2732-augustus-gene-0.8-mRNA-1) and unknown genes
Subsystem: ATP biosynthesis

1. 6 Carboxyhexanoyl CoA L alanine C carboxyhexanoyltransferase decarboxylating, EC 2.3.1.47
   L-Alanine + H+ + Pimeloyl-CoA → CoA + CO2 + 8-Amino-7-oxononanoate  (cytosol_0)
   Genes: genemark_Scaffold_76-abinit-gene-0.46-mRNA-1
2. S-Adenosyl-L-methionine:8-amino-7-oxononanoate aminotransferase, EC 2.6.1.62
   S-Adenosyl-L-methionine + 8-Amino-7-oxononanoate ⇌ 7-8-Diaminononanoate + S-Adenosyl-4-methylthio-2-oxobutanoate  (cytosol_0)
   Genes: genemark_Scaffold_76-abinit-gene-0.48-mRNA-1
Subsystem: Biotin metabolism

1. S-adenosyl-L-methionine:uroporphyrinogen-III C-methyltransferase, EC 2.1.1.107
   S-Adenosyl-L-methionine + UroporphyrinogenIII ⇌ S-Adenosyl-homocysteine + H+ + Precorrin 1  (cytosol_0)
   Genes: maker_Scaffold_1159-augustus-gene-0.67-mRNA-1
2. S-adenosyl-L-methionine:precorrin-1 C-methyltransferase, EC 2.1.1.107
   S-Adenosyl-L-methionine + Precorrin 1 ⇌ S-Adenosyl-homocysteine + Precorrin 2  (cytosol_0)
   Genes: maker_Scaffold_1159-augustus-gene-0.67-mRNA-1
Subsystem: adenosylcobalamin biosynthesis II (aerobic)

1. dihydronicotinamide adenine dinucleotide coenzyme Q reductase, EC 1.6.5.2, 1.6.5.3, 1.6.5.9
   NADH + H+ + Ubiquinone-8 → NAD + Ubiquinol-8  (cytosol_0)
   Genes: maker_Scaffold_325-snap-gene-0.239-mRNA-1 or maker_Scaffold_2622-augustus-gene-0.20-mRNA-1 or maker_Scaffold_396-augustus-gene-0.18-mRNA-1 or genemark_Scaffold_1875-abinit-gene-0.16-mRNA-1
2. fumarate reductase complex ie FRD involved in anaerobic respiration repressed in aerobic respiration, EC 1.3.5.1, 1.3.99.1
   Succinate + Ubiquinone-8 ⇌ Fumarate + Ubiquinol-8  (cytosol_0)
   Genes: (maker_Scaffold_168-augustus-gene-0.115-mRNA-1 or maker_Scaffold_2363-snap-gene-0.25-mRNA-1 or maker_Scaffold_953-augustus-gene-0.42-mRNA-1 or maker_Scaffold_2707-augustus-gene-0.20-mRNA-1 or maker_Scaffold_1371-augustus-gene-0.35-mRNA-1) or unknown genes and genemark_Scaffold_568-abinit-gene-0.21-mRNA-1 and unknown genes or ((maker_Scaffold_1371-augustus-gene-0.35-mRNA-1 or maker_Scaffold_2707-augustus-gene-0.20-mRNA-1 or maker_Scaffold_2363-snap-gene-0.25-mRNA-1 or maker_Scaffold_953-augustus-gene-0.42-mRNA-1 or maker_Scaffold_168-augustus-gene-0.115-mRNA-1) and maker_Scaffold_366-augustus-gene-0.288-mRNA-1)
Subsystem: aerobic respiration I (cytochrome c)

1. 3-Ketolactose galactohydrolase, EC 3.2.1.23
   H2O + 3-Ketolactose ⇌ beta-D-Glucose + 3-Keto-beta-D-galactose  (cytosol_0)
   Genes: maker_Scaffold_23-augustus-gene-0.66-mRNA-1 or maker_Scaffold_1351-augustus-gene-0.51-mRNA-1 or maker_Scaffold_1158-snap-gene-0.15-mRNA-1 or maker_Scaffold_240-augustus-gene-0.253-mRNA-1 or maker_Scaffold_1065-snap-gene-0.40-mRNA-1
Subsystem: lactose degradation II

1. violaxanthin-neoxanthin isomerase (epoxide-opening), EC 5.3.99.9
   Violaxanthin ⇌ Neoxanthin  (cytosol_0)
   Genes: augustus_masked_Scaffold_1082-abinit-gene-0.5-mRNA-1 or maker_Scaffold_67-snap-gene-0.84-mRNA-1
2. violaxanthin neoxanthin isomerase epoxide opening, EC 5.3.99.9
   9'-cis-Neoxanthin ⇌ 9-cis-Violaxanthin  (cytosol_0)
   Genes: maker_Scaffold_67-snap-gene-0.84-mRNA-1 or augustus_masked_Scaffold_1082-abinit-gene-0.5-mRNA-1
Subsystem: Carotenoid biosynthesis

1. geranylgeranyl diphosphate isopentenyl diphosphate transtransferase, EC 2.5.1.81
   Isopentenyldiphosphate + Geranylgeranyl diphosphate → PPi + H+ + pendp  (cytosol_0)
   Genes: maker_Scaffold_439-augustus-gene-0.170-mRNA-1
Subsystem: ophiobolin F biosynthesis

1. adenosine 3 5 bisphosphate sulfite oxidized thioredoxin oxidoreductase 3 phosphoadenosine 5 phosphosulfate forming, EC 1.8.4.8
   3-phosphoadenylylsulfate + trdrd → Adenosine 3-5-bisphosphate + H+ + Sulfite + trdox  (cytosol_0)
   Genes: maker_Scaffold_346-augustus-gene-0.126-mRNA-1 and unknown gene
2. hydrogen-sulfide:NADP+ oxidoreductase, EC 1.8.1.2, 1.8.2.2
   3 H2O + 3 NADP + H2S ⇌ 3 NADPH + 3 H+ + Sulfite  (cytosol_0)
   Genes: unknown gene and (maker_Scaffold_1670-augustus-gene-0.13-mRNA-1 or genemark_Scaffold_763-abinit-gene-0.11-mRNA-1)
Subsystem: Sulfur metabolism

1. CMP N acetylneuraminate alpha N acetylneuraminyl 2 3 beta D galactoside alpha 2 8 N acetylneuraminyltransferase, EC 2.4.99.8
   CMP-N-acetylneuraminate + GM3 ⇌ CMP + H+ + GD3  (cytosol_0)
   Genes: maker_Scaffold_1117-augustus-gene-0.67-mRNA-1 or genemark_Scaffold_1696-abinit-gene-0.4-mRNA-1
2. D Galactosyl N acetyl D galactosaminyl N acetylneuraminyl D galactosyl D glucosylceramide galactohydrolase, EC 3.2.1.23
   H2O + GM1 ⇌ Galactose + GM2  (cytosol_0)
   Genes: maker_Scaffold_1065-snap-gene-0.40-mRNA-1 or maker_Scaffold_240-augustus-gene-0.253-mRNA-1 or maker_Scaffold_1158-snap-gene-0.15-mRNA-1 or maker_Scaffold_1351-augustus-gene-0.51-mRNA-1 or maker_Scaffold_23-augustus-gene-0.66-mRNA-1
Subsystem: Glycosphingolipid biosynthesis - ganglio series

1. Retinol:NAD+ oxidoreductase, EC 1.1.1.1, 1.1.1.105
   NAD + Retinol ⇌ NADH + H+ + Retinal  (cytosol_0)
   Genes: maker_Scaffold_1628-augustus-gene-0.11-mRNA-1
Subsystem: Retinol metabolism

1. acyl coenzyme A ligase, EC 6.2.1.3
   ATP + CoA + ocdca → PPi + AMP + H+ + strcoa  (cytosol_0)
   Genes: maker_Scaffold_801-augustus-gene-0.52-mRNA-1 or maker_Scaffold_1111-augustus-gene-0.38-mRNA-1 or maker_Scaffold_198-augustus-gene-0.150-mRNA-1 or genemark_Scaffold_805-abinit-gene-0.24-mRNA-1 or maker_Scaffold_255-augustus-gene-0.122-mRNA-1 or maker_Scaffold_89-snap-gene-0.168-mRNA-1 or augustus_masked_Scaffold_1561-abinit-gene-0.1-mRNA-1 or genemark_Scaffold_2156-abinit-gene-0.5-mRNA-1
2. acyl coenzyme A ligase, EC 6.2.1.3
   ATP + CoA + Myristic acid → PPi + AMP + H+ + Myristoyl-CoA  (cytosol_0)
   Genes: augustus_masked_Scaffold_1561-abinit-gene-0.1-mRNA-1 or maker_Scaffold_89-snap-gene-0.168-mRNA-1 or genemark_Scaffold_2156-abinit-gene-0.5-mRNA-1 or maker_Scaffold_255-augustus-gene-0.122-mRNA-1 or maker_Scaffold_801-augustus-gene-0.52-mRNA-1 or maker_Scaffold_1111-augustus-gene-0.38-mRNA-1 or genemark_Scaffold_805-abinit-gene-0.24-mRNA-1 or maker_Scaffold_198-augustus-gene-0.150-mRNA-1
Subsystem: long-chain fatty acid activation

1. rxn04658, EC 1.2.1.-
   NADPH + H+ + N2-Acetyl-L-aminoadipyl-delta-phosphate → NADP + Phosphate + N2-Acetyl-L-aminoadipate semialdehyde  (cytosol_0)
   Genes: maker_Scaffold_155-augustus-gene-0.67-mRNA-1
Subsystem: L-lysine biosynthesis V

1. isobutyryl CoA dehydrogenase, EC 1.3.8.-
   FADH2 + Methacrylyl-CoA → FAD + H+ + Isobutyryl-CoA  (cytosol_0)
   Genes: maker_Scaffold_401-snap-gene-0.98-mRNA-1
Subsystem: L-valine degradation I

1. Succinate:(acceptor) oxidoreductase, EC 1.3.99.1
   Fumarate + FADH2 → FAD + Succinate + H+  (cytosol_0)
   Genes: genemark_Scaffold_568-abinit-gene-0.21-mRNA-1 or ((maker_Scaffold_2363-snap-gene-0.25-mRNA-1 or maker_Scaffold_953-augustus-gene-0.42-mRNA-1 or maker_Scaffold_168-augustus-gene-0.115-mRNA-1 or maker_Scaffold_2707-augustus-gene-0.20-mRNA-1 or maker_Scaffold_1371-augustus-gene-0.35-mRNA-1) and maker_Scaffold_366-augustus-gene-0.288-mRNA-1 and unknown gene)
Subsystem: Carbon fixation pathways in prokaryotes

1. 2 Oxoglutarate dehydrogenase complex, EC 1.2.1.M9, 1.2.4.2, 1.8.1.4
   NAD + CoA + 2-Oxoglutarate ⇌ NADH + CO2 + Succinyl-CoA  (cytosol_0)
   Genes: maker_Scaffold_1889-snap-gene-0.22-mRNA-1 or maker_Scaffold_463-augustus-gene-0.102-mRNA-1
Subsystem: superpathway of cytosolic glycolysis (plants), pyruvate dehydrogenase and TCA cycle

1. 5 fluorouridine monophosphate diphosphate phospho alpha D ribosyl transferase, EC 2.4.2.10
   PRPP + 5-FU ⇌ PPi + 5-Fluorouridine monophosphate  (cytosol_0)
   Genes: maker_Scaffold_719-augustus-gene-0.120-mRNA-1
2. 5'-deoxy-5-fluorocytidine aminohydrolase, EC 3.5.4.5
   H2O + H+ + 5'-Deoxy-5-fluorocytidine ⇌ NH3 + Doxifluridine  (cytosol_0)
   Genes: genemark_Scaffold_33-abinit-gene-0.40-mRNA-1 or maker_Scaffold_1201-augustus-gene-0.50-mRNA-1
Subsystem: Drug metabolism - other enzymes

1. AMID5, EC 3.5.1.4
   H2O + Acrylamide → NH3 + Acrylate  (cytosol_0)
   Genes: genemark_Scaffold_68-abinit-gene-0.18-mRNA-1
Subsystem: Styrene degradation

1. UDPglucose:D-glucose-6-phosphate 1-alpha-D-glucosyltransferase, EC 2.4.1.15
   UDP-glucose + D-glucose-6-phosphate ⇌ UDP + Trehalose 6-phosphate  (cytosol_0)
   Genes: maker_Scaffold_1200-augustus-gene-0.23-mRNA-1 or maker_Scaffold_76-snap-gene-0.289-mRNA-1
Subsystem: trehalose biosynthesis I

1. ATP:Sedoheptulose 7-phosphate 1-phosphotransferase, EC 2.7.1.11
   ATP + Sedoheptulose7-phosphate ⇌ ADP + H+ + Sedoheptulose 1,7-bisphosphate  (cytosol_0)
   Genes: maker_Scaffold_143-augustus-gene-0.213-mRNA-1 or maker_Scaffold_145-snap-gene-0.55-mRNA-1 or maker_Scaffold_120-augustus-gene-0.42-mRNA-1
Subsystem: sedoheptulose bisphosphate bypass

1. 3-mercaptopyruvate:cyanide sulfurtransferase, EC 2.8.1.2
   HCN + Mercaptopyruvate ⇌ Pyruvate + H+ + Thiocyanate  (cytosol_0)
   Genes: maker_Scaffold_76-augustus-gene-0.229-mRNA-1
Subsystem: L-cysteine degradation III

1. D glucose 6 phosphate NADP plus 1 oxidoreductase, EC 1.1.1.363, 1.1.1.49
   NADP + D-glucose-6-phosphate ⇌ NADPH + H+ + 6-phospho-D-glucono-1-5-lactone  (cytosol_0)
   Genes: maker_Scaffold_2075-augustus-gene-0.31-mRNA-1 or maker_Scaffold_992-augustus-gene-0.151-mRNA-1
Subsystem: pentose phosphate pathway (oxidative branch) I

1. Propanoate:CoA ligase (AMP-forming), EC 6.2.1.1, 6.2.1.17
   ATP + CoA + Propionate ⇌ PPi + AMP + H+ + Propionyl-CoA  (cytosol_0)
   Genes: maker_Scaffold_3-augustus-gene-0.198-mRNA-1
Subsystem: beta-alanine biosynthesis II

1. S adenosyl L methionine S adenosyl L methionine 3 amino 3 carboxypropyltransferase, EC 2.5.1.43
   3 S-Adenosyl-L-methionine ⇌ 4 H+ + 3 5-Methylthioadenosine + Nicotianamine  (cytosol_0)
   Genes: maker_Scaffold_338-augustus-gene-0.67-mRNA-1 or maker_Scaffold_1404-augustus-gene-0.24-mRNA-1 or maker_Scaffold_86-augustus-gene-0.117-mRNA-1
Subsystem: 2'-deoxymugineic acid phytosiderophore biosynthesis

1. heptosyltransferase I (LPS core synthesis), EC 2.4.-.-
   3 H+ + kdo2-lipid a + ADP-L-glycero-D-manno-heptose → heptosyl-kdo2-lipidA + ADP  (cytosol_0)
   Genes: unknown gene
2. heptosyltransferase II (LPS core synthesis), EC 2.-.-.-
   ADP-L-glycero-D-manno-heptose + heptosyl-kdo2-lipidA → ADP + heptosyl-heptosyl-kdo2-lipidA  (cytosol_0)
   Genes: unknown gene
Subsystem: Lipid A-core biosynthesis (E. coli K-12)

1. Squalene synthase, EC 2.5.1.21
   NADP + H+ + Supraene + 2 PPi → NADPH + 2 Farnesyldiphosphate  (cytosol_0)
   Genes: unknown gene
Subsystem: superpathway of ergosterol biosynthesis I

1. D arabinose 5 phosphate aldose ketose isomerase, EC 5.3.1.13
   D-Ribulose5-phosphate → D-Arabinose5-phosphate  (cytosol_0)
   Genes: unknown gene
Subsystem: superpathway of (Kdo)2-lipid A biosynthesis

1. D-Alanine:2-oxoglutarate aminotransferase, EC 2.6.1.21
   D-Glutamate + Pyruvate → 2-Oxoglutarate + D-Alanine  (cytosol_0)
   Genes: unknown gene
2. D-AlanineD-Alanine ligase (ADP-forming), EC 6.3.2.4
   ATP + 2 D-Alanine → H+ + Ala-Ala + Phosphate + ADP  (cytosol_0)
   Genes: unknown gene
Subsystem: D-Alanine metabolism